One subsystem of GCF_020709335.1 (pascalaldo/bigg_models_data), a genome-scale metabolic model of an organism or community that the file does not name: 4 reactions and 5 genes.
The model file names no subsystems; reactions are grouped by the subsystem or pathway that their identifiers have in BiGG, VMH, KEGG or MetaCyc, so a group may be only a fragment of its pathway.

1. Acetyl CoA C acyltransferase  decanoyl CoA, EC 2.3.1.16
   Acetyl-CoA + Decanoyl CoA <-> 3-Oxododecanoyl-CoA + Coenzyme A  (cytosol)

2. Acyl CoA dehydrogenase  decanoyl CoA, EC 1.3.99.3
   Decanoyl CoA + Nicotinamide adenine dinucleotide <-> Trans-Dec-2-enoyl-CoA + H+ + Nicotinamide adenine dinucleotide - reduced  (cytosol)
   Genes: CLOINNGCF_020709335_02345

3. Acyl-CoA dehydrogenase (hexadecanoyl-CoA)
   Nicotinamide adenine dinucleotide + Palmitoyl-CoA (n-C16:0CoA) <-> H+ + Trans-Hexadec-2-enoyl-CoA + Nicotinamide adenine dinucleotide - reduced  (cytosol)
   Genes: CLOINNGCF_020709335_02345

4. B-ketoacyl synthetase (n-C14:0), EC 2.3.1.41
   Acetyl-CoA + 17 H+ + 6 Malonyl CoA + 12 Nicotinamide adenine dinucleotide phosphate - reduced -> 6 CO2 + 7 Coenzyme A + 5 H2O + 12 Nicotinamide adenine dinucleotide phosphate + Tetradecanoate (n-C14:0)  (cytosol)
   Genes: (CLOINNGCF_020709335_13590 and CLOINNGCF_020709335_13595 and CLOINNGCF_020709335_13600) or (CLOINNGCF_020709335_13590 and CLOINNGCF_020709335_13595 and CLOINNGCF_020709335_13600 and CLOINNGCF_020709335_13605)

Subsystem: Lipids